Pyruvate metabolism in Escherichia coli KTE148
Subsystem of AGORA2 Escherichia coli KTE148, a genome-scale metabolic model of Escherichia coli KTE148, version 2.01. It holds 34 reactions and 79 genes.

1. S-(2-Hydroxyacyl)glutathione hydrolase (2HAGH)
   Water + S-(2-Hydroxyacyl)glutathione <=> 2-Hydroxy carboxylate + Reduced glutathione  (cytosol)
   Genes: WP_001305312.1

2. Lactoylglutathione Lyase (LGTHL), EC 4.4.1.5
   Reduced glutathione + methylglyoxal => (R)-S-lactoylglutathionate(1-)  (cytosol)
   Genes: WP_001237802.1 or WK7_RS15795
   Rhea 19072; KEGG R02530; MetaNetX MNXR100355

3. Hydroxyacylglutathione Hydrolase (GLYOX), EC 3.1.2.6
   Water + (R)-S-lactoylglutathionate(1-) => Reduced glutathione + proton + D-lactate  (cytosol)
   Genes: (WK7_RS22760 or WP_001052747.1) or WP_001305312.1
   Rhea 25248; KEGG R01736; MetaNetX MNXR100353

4. D-Lactate dehydrogenase irreversible (D_LACD), EC 1.1.2.4, 1.1.2.5
   2 Ferricytochrome c + D-lactate => 2 Ferrocytochrome C + 2 proton + Pyruvate  (cytosol)
   Genes: WK7_RS12990 or WK7_RS17300 or WP_000097409.1
   MetaNetX MNXR68632

5. 2-aceto-2-hydroxybutanoate synthase (ACHBS), EC 2.2.1.6
   2-Oxobutanoate + proton + Pyruvate => (S)-2-Aceto-2-hydroxybutanoate + Carbon dioxide  (cytosol)
   Genes: WP_000751617.1 or WP_000168502.1 or WP_001387298.1
   MetaNetX MNXR76182

6. 4-hydroxy-2-oxohexanoate pyruvate-lyase (propanal-forming) (HOHPL)
   Propanal + Pyruvate <=> 4-Hydroxy-2-oxohexanoate  (cytosol)
   Genes: WK7_RS22270 or WP_001013509.1

7. D-Lactate Dehydrogenase (LDH_D), EC 1.1.1.28
   D-lactate + Nicotinamide adenine dinucleotide <=> proton + Nicotinamide adenine dinucleotide - reduced + Pyruvate  (cytosol)
   Genes: (WP_000097409.1 or WK7_RS12990 or WK7_RS17300) or (WP_000097409.1 or WK7_RS17300 or WK7_RS12990)
   Rhea 16372; KEGG R00704; MetaNetX MNXR101037

8. pyruvate formate lyase (PFL), EC 2.3.1.54
   Coenzyme A + Pyruvate => Acetyl-CoA + Formate  (cytosol)
   Genes: (WK7_RS20095 or WK7_RS08260 or WK7_RS04015) or (WK7_RS04010 or WK7_RS20090 or WK7_RS19655)
   MetaNetX MNXR4175

9. acetaldehyde dehydrogenase (acetylating) (ACALD), EC 1.2.1.10
   Acetaldehyde + Coenzyme A + Nicotinamide adenine dinucleotide <=> Acetyl-CoA + proton + Nicotinamide adenine dinucleotide - reduced  (cytosol)
   Genes: WK7_RS11500 or WP_000044319.1 or WK7_RS17835
   MetaNetX MNXR353

10. Acetyl-CoA:carbon-dioxide ligase (ADP-forming) (ACCOACL), EC 6.4.1.2
   Acetyl-CoA + Carboxybiotin-carboxyl-carrier protein => Holocarboxylase (biotin covalent bound to Lys residue of apoC) + Malonyl-CoA  (cytosol)
   Genes: WK7_RS12105 and WK7_RS22895
   MetaNetX MNXR48676

11. Pyruvate-flavodoxin oxidoreductase (EC 1.2.7.-) (POR4), EC 1.2.7.1
   Acetyl-CoA + Carbon dioxide + Reduced ferredoxin <=> Coenzyme A + Oxidized ferredoxin + proton + Pyruvate  (cytosol)
   Genes: WK7_RS17315
   MetaNetX MNXR84837

12. pyruvate oxidase (POX), EC 1.2.2.2
   Water + Pyruvate + Ubiquinone-8 => Acetate + Carbon dioxide + Ubiquinol-8  (cytosol)
   Genes: WK7_RS19850
   MetaNetX MNXR55841

13. acetate kinase (ACKr), EC 2.7.2.1
   Acetate + ATP <=> Acetyl phosphate + ADP  (cytosol)
   Genes: (WP_000095707.1 or WK7_RS12200 or WK7_RS08255) or WK7_RS08255
   MetaNetX MNXR390

14. acylphosphatase (2) (ACYP_2), EC 3.6.1.7
   Acetyl phosphate + Water => Acetate + proton + hydrogenphosphate  (cytosol)
   Genes: WK7_RS19365
   MetaNetX MNXR461

15. Pyrophosphate:acetate phosphotransferase (PPIACPT)
   Acetate + Diphosphate => Acetyl phosphate + hydrogenphosphate  (cytosol)
   Genes: WP_000855407.1 or WP_000428627.1 or WK7_RS22380 or WP_000240546.1 or WK7_RS02200 or WP_000661637.1 or WK7_RS21485 or WK7_RS04690 or WP_000037984.1
   MetaNetX MNXR8294

16. phosphotransacetylase (PTAr), EC 2.3.1.8
   Acetyl-CoA + hydrogenphosphate <=> Acetyl phosphate + Coenzyme A  (cytosol)
   Genes: WP_000086709.1 or WK7_RS12195 or WP_000584522.1
   MetaNetX MNXR4502

17. pyruvate oxidase (PYROX), EC 1.2.3.3
   proton + O2 + hydrogenphosphate + Pyruvate => Acetyl phosphate + Carbon dioxide + Hydrogen peroxide  (cytosol)
   Genes: WP_000815373.1
   MetaNetX MNXR4372

18. Formate-hydrogen lyase (FHL), EC 1.2.1.2, 1.12.1.2
   Formate + proton => Carbon dioxide + Hydrogen  (cytosol)
   MetaNetX MNXR68996

19. D-lactate dehydrogenase (LDH_D2), EC 1.1.2.4
   D-lactate + Ubiquinone-8 => Pyruvate + Ubiquinol-8  (cytosol)
   Genes: WP_000097409.1 or WK7_RS17300 or WK7_RS12990
   MetaNetX MNXR69308

20. L-Citramalyl-CoA hydro-lyase (3SCITMCOAHL)
   (3S)-citramalyl-CoA(5-) <=> Water + itaconyl-CoA(5-)  (cytosol)
   Genes: WK7_RS05380

21. aldehyde dehydrogenase (aminoacetaldehyde, nad[c]) (AACGLYDH), EC 1.2.1.3
   Aminoacetaldehyde + Water + Nicotinamide adenine dinucleotide <=> Glycine + 2 proton + Nicotinamide adenine dinucleotide - reduced  (cytosol)
   Genes: WP_000153502.1 or WP_001075677.1 or WP_000183978.1 or WP_000115931.1
   MetaNetX MNXR27865

22. (R)-Acetoin racemase (ACTNR)
   (R)-Acetoin <=> (S)-Acetoin  (cytosol)
   Genes: WK7_RS06995 or WP_000816280.1

23. 2-Oxogluterate synthase (AKGS), EC 1.2.4.2, 1.8.1.4, 2.3.1.61
   Carbon dioxide + Nicotinamide adenine dinucleotide - reduced + Succinyl-CoA => 2-Oxoglutarate + Coenzyme A + Nicotinamide adenine dinucleotide  (cytosol)
   Genes: (WK7_RS03460 or WK7_RS20580) or WK7_RS03450 or (WK7_RS03455 or WK7_RS20575)
   MetaNetX MNXR595

24. alcohol dehydrogenase (glycerol) (ALCD19), EC 1.1.1.1
   D-Glyceraldehyde + proton + Nicotinamide adenine dinucleotide - reduced <=> Glycerol + Nicotinamide adenine dinucleotide  (cytosol)
   Genes: WP_000645210.1 or WK7_RS02105 or WP_001058819.1 or WK7_RS22370 or WK7_RS05915 or WP_000061766.1 or WK7_RS17835 or WK7_RS20800 or WP_000234742.1 or WK7_RS16635 or WP_000646085.1
   MetaNetX MNXR68334

25. Dihydroxyacetone phosphotransferase (DHAPT), EC 2.7.1.121
   glycerone + Phosphoenolpyruvate => Dihydroxyacetone phosphate + Pyruvate  (cytosol)
   Genes: WK7_RS18190 or WK7_RS18190 or WK7_RS18190 or WK7_RS18185 or WK7_RS18190 or WK7_RS18180
   MetaNetX MNXR1539

26. Methylglyoxal Synthase (MGSA), EC 4.2.3.3
   Dihydroxyacetone phosphate => methylglyoxal + hydrogenphosphate  (cytosol)
   Genes: WP_001295939.1 or WK7_RS19390
   Rhea 17940; KEGG R01016; MetaNetX MNXR101551

27. Lactaldehyde Dehydrogenase (LCADi), EC 1.2.1.22
   Water + (S)-lactaldehyde + Nicotinamide adenine dinucleotide => 2 proton + L-lactate + Nicotinamide adenine dinucleotide - reduced  (cytosol)
   Genes: WK7_RS05925 or WK7_RS16865
   Rhea 14280; KEGG R01446; MetaNetX MNXR101018

28. S lactate acetaldehyde lyase formate forming (LACL)
   L-lactate => Acetaldehyde + Formate  (cytosol)
   Genes: WK7_RS23960

29. L-Lactate dehydrogenase, irreversible (L_LACD)
   2 Ferricytochrome c + L-lactate => 2 Ferrocytochrome C + 2 proton + Pyruvate  (cytosol)
   Genes: WK7_RS05840

30. L-Lactate dehydrogenase (ubiquinone) (L_LACD2), EC 1.1.2.3
   L-lactate + Ubiquinone-8 => Pyruvate + Ubiquinol-8  (cytosol)
   Genes: WK7_RS05840
   MetaNetX MNXR55668

31. L-Lactate dehydrogenase (menaquinone) (L_LACD3), EC 1.1.2.3
   L-lactate + Menaquinone 8 => Menaquinol 8 + Pyruvate  (cytosol)
   Genes: WK7_RS05840
   MetaNetX MNXR69304

32. Lactaldehyde reductase (glycolaldehyde) (LCAR2)
   glycolaldehyde + proton + Nicotinamide adenine dinucleotide - reduced <=> 1,2-Ethanediol + Nicotinamide adenine dinucleotide  (cytosol)
   Genes: WP_001546089.1 or WK7_RS10065
   MetaNetX MNXR14888

33. Malic Enzyme (NADP) (ME2), EC 1.1.1.40
   L-malate + Nicotinamide adenine dinucleotide phosphate => Carbon dioxide + Nicotinamide adenine dinucleotide phosphate - reduced + Pyruvate  (cytosol)
   Genes: WK7_RS11460
   Rhea 18256; KEGG R00216; MetaNetX MNXR101443

34. phosphoenolpyruvate carboxylase (PPC), EC 4.1.1.31
   Carbon dioxide + Water + Phosphoenolpyruvate => proton + Oxaloacetate + hydrogenphosphate  (cytosol)
   Genes: WP_001005578.1 or WK7_RS03990

Genes: WP_001305312.1, WK7_RS05380, WP_000153502.1, WP_001075677.1, WP_000183978.1, WP_000115931.1, WK7_RS11500, WP_000044319.1, WK7_RS17835, WK7_RS12105, WK7_RS22895, WP_000751617.1, WP_000168502.1, WP_001387298.1, WP_000095707.1, WK7_RS12200, WK7_RS08255, WK7_RS06995, WP_000816280.1, WK7_RS19365, WK7_RS03460, WK7_RS20580, WK7_RS03450, WK7_RS03455, WK7_RS20575, WP_000645210.1, WK7_RS02105, WP_001058819.1, WK7_RS22370, WK7_RS05915, WP_000061766.1, WK7_RS20800, WP_000234742.1, WK7_RS16635, WP_000646085.1, WK7_RS18190, WK7_RS18185, WK7_RS18180, WK7_RS12990, WK7_RS17300, WP_000097409.1, WK7_RS22760, WP_001052747.1, WK7_RS22270, WP_001013509.1, WK7_RS23960, WK7_RS05925, WK7_RS16865, WP_001546089.1, WK7_RS10065, WP_001237802.1, WK7_RS15795, WK7_RS05840, WK7_RS11460, WP_001295939.1, WK7_RS19390, WK7_RS20095, WK7_RS08260, WK7_RS04015, WK7_RS04010, WK7_RS20090, WK7_RS19655, WK7_RS17315, WK7_RS19850, WP_001005578.1, WK7_RS03990, WP_000855407.1, WP_000428627.1, WK7_RS22380, WP_000240546.1, WK7_RS02200, WP_000661637.1, WK7_RS21485, WK7_RS04690, WP_000037984.1, WP_000086709.1, WK7_RS12195, WP_000584522.1, WP_000815373.1